Xylan Metabolism in an organism or community that the file does not name
Subsystem of ST32113_grampos_2022gapclosed (jeremymchacon/comets_protocols), a genome-scale metabolic model of an organism or community that the file does not name. It holds 4 reactions and 2 genes.
The model file names no subsystems; reactions are grouped by the subsystem or pathway that their identifiers have in BiGG, VMH, KEGG or MetaCyc, so a group may be only a fragment of its pathway.

1. Alpha-glucuronidase, de-branching xylan
   H2O + Xylan (4 backbone units, 1 glcur side chain) <=> D-Glucuronate + Xylotetraose  (cytosol)

2. Exo-xylosidase
   3 H2O + Xylotetraose <=> 4 D-Xylose  (cytosol)
   Genes: G_ST2845492198 or ST2845495892

3. Exo-xylosidase
   2 H2O + Xylotriose <=> 3 D-Xylose  (cytosol)
   Genes: G_ST2845492198 or ST2845495892

4. Exo-xylosidase
   H2O + Xylobiose <=> 2 D-Xylose  (cytosol)
   Genes: G_ST2845492198 or ST2845495892

Genes: G_ST2845492198, ST2845495892